ecModel (SysBioChalmers/EnzymeConstrained_humanModels): Ascorbate and aldarate metabolism
Organism: Homo sapiens
11 reactions and 8 genes.

1. HMR_6396
   dehydroascorbic acid + NADPH → ascorbate + NADP+  (cytosol)
   Genes: GLRX2 or GLRX

2. (arm)
   D-glucurono-6,3-lactone + 2 H2O + NAD+ → pmet_HMR_8349  (cytosol)
   Genes: ALDH3A2 or ALDH2 or ALDH1B1 or ALDH9A1 or ALDH7A1

3. (No1)
   7.9365e-05 prot_P51648 [extracellular] + pmet_HMR_8349 [cytosol] → D-glucarate [cytosol] + 3 H+ [cytosol] + NADH [cytosol]
   Genes: ALDH3A2

4. (No2)
   7.9365e-05 prot_P05091 [extracellular] + pmet_HMR_8349 [cytosol] → D-glucarate [cytosol] + 3 H+ [cytosol] + NADH [cytosol]
   Genes: ALDH2

5. (No3)
   7.9365e-05 prot_P30837 [extracellular] + pmet_HMR_8349 [cytosol] → D-glucarate [cytosol] + 3 H+ [cytosol] + NADH [cytosol]
   Genes: ALDH1B1

6. (No4)
   7.9365e-05 prot_P49189 [extracellular] + pmet_HMR_8349 [cytosol] → D-glucarate [cytosol] + 3 H+ [cytosol] + NADH [cytosol]
   Genes: ALDH9A1

7. (No5)
   7.9365e-05 prot_P49419 [extracellular] + pmet_HMR_8349 [cytosol] → D-glucarate [cytosol] + 3 H+ [cytosol] + NADH [cytosol]
   Genes: ALDH7A1

8. HMR_8345
   D-glucurono-6,3-lactone + H2O → glucuronate + H+  (endoplasmic reticulum)

9. (reversible)
   glucuronate + H+ → D-glucurono-6,3-lactone + H2O  (endoplasmic reticulum)

10. (No1)
   H2O [endoplasmic reticulum] + L-gulono-1,4-lactone [endoplasmic reticulum] + 7.1459e-08 prot_Q15493 [extracellular] → H+ [endoplasmic reticulum] + L-gulonate [endoplasmic reticulum]
   Genes: RGN

11. (reversible) (No1)
   H+ [endoplasmic reticulum] + L-gulonate [endoplasmic reticulum] + 7.1459e-08 prot_Q15493 [extracellular] → H2O [endoplasmic reticulum] + L-gulono-1,4-lactone [endoplasmic reticulum]
   Genes: RGN

Genes: GLRX2, GLRX, RGN, ALDH3A2, ALDH2, ALDH1B1, ALDH9A1, ALDH7A1